Microbial metabolism in diverse environments - Campylobacter lari RM2100
KEGG pathway cla01120
Organism: Campylobacter lari RM2100 (Prokaryotes > Bacteria > Campylobacterota > Campylobacter)
Projected from a reference pathway through KEGG orthologs, so not all of it need apply to this organism.
Class: Pathway map

Pentose phosphate pathway, non-oxidative phase, fructose-6P => ribose-5P (module M00007, complete in this genome):
Step 1: D-Fructose 6-phosphate + D-Glyceraldehyde 3-phosphate <=> D-Erythrose 4-phosphate + D-Xylulose 5-phosphate (R01067, EC 2.2.1.1). Catalysed by transketolase: tkt (CLA_0116).
Step 2: D-Erythrose 4-phosphate + D-Fructose 6-phosphate <=> Sedoheptulose 7-phosphate + D-Glyceraldehyde 3-phosphate. Sedoheptulose 7-phosphate + D-Glyceraldehyde 3-phosphate <=> D-Erythrose 4-phosphate + D-Fructose 6-phosphate (R08575, EC 2.2.1.2). Catalysed by transaldolase: tal (CLA_1365).
Step 3: Sedoheptulose 7-phosphate + D-Glyceraldehyde 3-phosphate <=> D-Ribose 5-phosphate + D-Xylulose 5-phosphate (R01641, EC 2.2.1.1). Catalysed by transketolase: tkt.
Step 4: D-Xylulose 5-phosphate <=> D-Ribulose 5-phosphate. D-Ribulose 5-phosphate <=> D-Xylulose 5-phosphate (R01529, EC 5.1.3.1). Catalysed by ribulose-phosphate 3-epimerase: rpe (CLA_1028).
Step 5: D-Ribulose 5-phosphate <=> D-Ribose 5-phosphate. D-Ribose 5-phosphate <=> D-Ribulose 5-phosphate (R01056, EC 5.3.1.6). Catalysed by ribose 5-phosphate isomerase B: rpiB (CLA_0682).

Dissimilatory nitrate reduction, nitrate => ammonia (module M00530, complete in this genome):
Step 1: Nitrate => Nitrite. Nitrite + Acceptor + H2O <=> Nitrate + Reduced acceptor (R00798, EC 1.7.99.-). Catalysed by nitrate reductase (cytochrome): napA (CLA_1018); nitrate reductase (cytochrome), electron transfer subunit: napB (CLA_1015). Alternatively: 2 Ferrocytochrome + Nitrate <=> 2 Ferricytochrome + Nitrite + H2O (R03071, EC 1.9.6.1). Catalysed by nitrate reductase (cytochrome): napA.
Step 2: Nitrite <=> Ammonia. Ammonia + 2 H2O + 6 Ferricytochrome c <=> Nitrite + 6 Ferrocytochrome c + 6 H+ (R05712, EC 1.7.2.2). Catalysed by nitrite reductase (cytochrome c-552): nrfA (CLA_1024); cytochrome c nitrite reductase small subunit: nrfH (CLA_1023).

Phosphate acetyltransferase-acetate kinase pathway, acetyl-CoA => acetate (module M00579, complete in this genome):
Step 1: Acetyl-CoA <=> Acetyl phosphate. Acetyl-CoA + Orthophosphate <=> CoA + Acetyl phosphate (R00230, EC 2.3.1.8). Catalysed by phosphate acetyltransferase: pta (CLA_0639).
Step 2: Acetyl phosphate <=> Acetate. ATP + Acetate <=> ADP + Acetyl phosphate (R00315, EC 2.7.2.1). Catalysed by acetate kinase: ackA (CLA_0640).

Reductive pentose phosphate cycle (Calvin cycle) (module M00165, partly present):
Step 1: CO2 + D-Ribulose 1,5-bisphosphate <=> 3-Phospho-D-glycerate. Reaction R00024. No gene is listed for this step.
Step 2: 3-Phospho-D-glycerate <=> 3-Phospho-D-glyceroyl phosphate. ATP + 3-Phospho-D-glycerate <=> ADP + 3-Phospho-D-glyceroyl phosphate (R01512, EC 2.7.2.3). Catalysed by phosphoglycerate kinase: pgk (CLA_0416).
Step 3: 3-Phospho-D-glyceroyl phosphate <=> D-Glyceraldehyde 3-phosphate. D-Glyceraldehyde 3-phosphate + Orthophosphate + NAD+ <=> 3-Phospho-D-glyceroyl phosphate + NADH + H+ (R01061, EC 1.2.1.12). Catalysed by glyceraldehyde 3-phosphate dehydrogenase (phosphorylating): gapA (CLA_0417).
Step 4: D-Glyceraldehyde 3-phosphate <=> Glycerone phosphate (R01015, EC 5.3.1.1). Catalysed by triosephosphate isomerase (TIM): tpiA (CLA_0415).
Step 5: D-Glyceraldehyde 3-phosphate + Glycerone phosphate <=> D-Fructose 1,6-bisphosphate. D-Fructose 1,6-bisphosphate <=> Glycerone phosphate + D-Glyceraldehyde 3-phosphate (R01068, EC 4.1.2.13). Catalysed by fructose-bisphosphate aldolase, class II: fbaA (CLA_0913).
Step 6: D-Fructose 1,6-bisphosphate <=> D-Fructose 6-phosphate. D-Fructose 1,6-bisphosphate + H2O <=> D-Fructose 6-phosphate + Orthophosphate (R00762, EC 3.1.3.11). Catalysed by fructose-1,6-bisphosphatase I: fbp (CLA_0722).
Step 7: D-Fructose 6-phosphate + D-Glyceraldehyde 3-phosphate <=> D-Erythrose 4-phosphate + D-Xylulose 5-phosphate. Reaction R01067 (tkt), as in step 1 of module M00007.
Step 8: D-Erythrose 4-phosphate + Glycerone phosphate <=> Sedoheptulose 1,7-bisphosphate. Sedoheptulose 1,7-bisphosphate <=> Glycerone phosphate + D-Erythrose 4-phosphate (R01829, EC 4.1.2.13). Catalysed by fructose-bisphosphate aldolase, class II: fbaA.
Step 9: From the product of step 7: D-Erythrose 4-phosphate + D-Fructose 6-phosphate <=> Sedoheptulose 7-phosphate + D-Glyceraldehyde 3-phosphate. Reaction R08575 (tal), as in step 2 of module M00007.
Step 10: From the product of step 8: Sedoheptulose 1,7-bisphosphate <=> Sedoheptulose 7-phosphate. Reaction R01845. No gene is listed for this step.
Step 11: Sedoheptulose 7-phosphate + D-Glyceraldehyde 3-phosphate <=> D-Ribose 5-phosphate + D-Xylulose 5-phosphate. Reaction R01641 (tkt), as in step 3 of module M00007.
Step 12: D-Ribose 5-phosphate <=> D-Ribulose 5-phosphate. Reaction R01056 (rpiB), as in step 5 of module M00007.
Step 13: From the product of step 11: D-Xylulose 5-phosphate <=> D-Ribulose 5-phosphate. Reaction R01529 (rpe), as in step 4 of module M00007.
Step 14: D-Ribulose 5-phosphate <=> D-Ribulose 1,5-bisphosphate. Reaction R01523. No gene is listed for this step.

Pentose phosphate pathway (Pentose phosphate cycle) (module M00004, partly present):
Step 1: beta-D-Glucose 6-phosphate <=> D-Glucono-1,5-lactone 6-phosphate. Reaction R02736 or R10907. No gene is listed for this step.
Step 2: D-Glucono-1,5-lactone 6-phosphate <=> 6-Phospho-D-gluconate. Reaction R02035. No gene is listed for this step.
Step 3: 6-Phospho-D-gluconate <=> D-Ribulose 5-phosphate. Reaction R01528 or R10221. No gene is listed for this step.
Step 4: D-Ribulose 5-phosphate <=> D-Xylulose 5-phosphate. Reaction R01529 (rpe), as in step 4 of module M00007.
Step 5: From the product of step 3: D-Ribulose 5-phosphate <=> D-Ribose 5-phosphate. Reaction R01056 (rpiB), as in step 5 of module M00007.
Step 6: D-Ribose 5-phosphate + D-Xylulose 5-phosphate <=> Sedoheptulose 7-phosphate + D-Glyceraldehyde 3-phosphate. Reaction R01641 (tkt), as in step 3 of module M00007.
Step 7: Sedoheptulose 7-phosphate + D-Glyceraldehyde 3-phosphate <=> D-Erythrose 4-phosphate + D-Fructose 6-phosphate. Reaction R08575 (tal), as in step 2 of module M00007.
Step 8: D-Erythrose 4-phosphate + D-Xylulose 5-phosphate <=> D-Fructose 6-phosphate + D-Glyceraldehyde 3-phosphate. Reaction R01067 (tkt), as in step 1 of module M00007.
Step 9: D-Fructose 6-phosphate <=> alpha-D-Glucose 6-phosphate. alpha-D-Glucose 6-phosphate <=> D-Fructose 6-phosphate (R13199, EC 5.3.1.9). Catalysed by glucose-6-phosphate isomerase: pgi (CLA_0249).
Step 10: alpha-D-Glucose 6-phosphate <=> beta-D-Glucose 6-phosphate (R02739, EC 5.3.1.9). Catalysed by glucose-6-phosphate isomerase: pgi.

Further reactions:
* Acetyl-CoA <=> Malonyl-CoA. ATP + Acetyl-CoA + HCO3- <=> ADP + Orthophosphate + Malonyl-CoA (R00742, EC 6.4.1.2). Catalysed by acetyl-CoA carboxylase, biotin carboxylase subunit: accC (CLA_1295); acetyl-CoA carboxylase carboxyl transferase subunit alpha: accA (CLA_0287); acetyl-CoA carboxylase carboxyl transferase subunit beta: accD (CLA_0214); acetyl-CoA carboxylase biotin carboxyl carrier protein: accB (CLA_1296).
* Succinate <=> Fumarate. Quinone + Succinate <=> Hydroquinone + Fumarate (R02164, EC 1.3.5.1). Catalysed by succinate dehydrogenase flavoprotein subunit: frdA (CLA_0334); succinate dehydrogenase cytochrome b subunit: CLA_0403; succinate dehydrogenase iron-sulfur subunit: frdB (CLA_0335); succinate dehydrogenase subunit C: frdC (CLA_0333).
* Fumarate <=> (S)-Malate. (S)-Malate <=> Fumarate + H2O (R01082, EC 4.2.1.2). Catalysed by fumarate hydratase, class II: fumC (CLA_0424).
* 2-Hydroxymuconate <=> gamma-Oxalocrotonate (R03966, EC 5.3.2.6). Catalysed by 4-oxalocrotonate tautomerase: CLA_1402.
* 2-Hydroxy-5-methyl-cis,cis-muconate <=> 2-Oxo-5-methyl-cis-muconate (R05389, EC 5.3.2.6). Catalysed by 4-oxalocrotonate tautomerase: CLA_1402.
* Acetyl-CoA <=> Pyruvate. 2 Reduced ferredoxin + Acetyl-CoA + CO2 + 2 H+ <=> 2 Oxidized ferredoxin + Pyruvate + CoA (R01196, EC 1.2.7.1, 1.2.7.11). Catalysed by 2-oxoglutarate/2-oxoacid ferredoxin oxidoreductase subunit alpha: oorA (CLA_0816); 2-oxoglutarate/2-oxoacid ferredoxin oxidoreductase subunit beta: oorB (CLA_0815); pyruvate-ferredoxin/flavodoxin oxidoreductase: por (CLA_0388).
* Acetyl-CoA <=> Pyruvate. Pyruvate + CoA + Oxidized flavodoxin <=> Acetyl-CoA + CO2 + Reduced flavodoxin (R10866, EC 1.2.8.1). Catalysed by pyruvate-ferredoxin/flavodoxin oxidoreductase: por.
* Pyruvate <=> Oxaloacetate. ATP + Pyruvate + HCO3- <=> ADP + Orthophosphate + Oxaloacetate (R00344, EC 6.4.1.1). Catalysed by pyruvate carboxylase subunit A: pycA (CLA_0587); pyruvate carboxylase subunit B: pycB (CLA_1197).
* Oxaloacetate <=> (S)-Malate. (S)-Malate + NAD+ <=> Oxaloacetate + NADH + H+ (R00342, EC 1.1.1.37). Catalysed by malate dehydrogenase: mdh (CLA_0818).
* Succinyl-CoA <=> 2-Oxoglutarate. 2 Reduced ferredoxin + Succinyl-CoA + CO2 + 2 H+ <=> 2 Oxidized ferredoxin + 2-Oxoglutarate + CoA (R01197, EC 1.2.7.11, 1.2.7.3). Catalysed by 2-oxoglutarate/2-oxoacid ferredoxin oxidoreductase subunit alpha: oorA; 2-oxoglutarate/2-oxoacid ferredoxin oxidoreductase subunit beta: oorB; 2-oxoglutarate ferredoxin oxidoreductase subunit delta: oorD (CLA_0817); 2-oxoglutarate ferredoxin oxidoreductase subunit gamma: oorC (CLA_0814).
* 2-Oxoglutarate <=> L-Glutamate. L-Glutamate + NADP+ + H2O <=> 2-Oxoglutarate + Ammonia + NADPH + H+ (R00248, EC 1.4.1.4). Catalysed by glutamate dehydrogenase (NADP+): gdhA (CLA_1290).
* Glycine <=> L-Serine. 5,10-Methylenetetrahydrofolate + Glycine + H2O <=> Tetrahydrofolate + L-Serine (R00945, EC 2.1.2.1). Catalysed by glycine hydroxymethyltransferase: glyA (CLA_0489).
* 2-Phospho-D-glycerate <=> Phosphoenolpyruvate. 2-Phospho-D-glycerate <=> Phosphoenolpyruvate + H2O (R00658, EC 4.2.1.11). Catalysed by enolase 1/2/3: eno (CLA_0152).
* 10-Formyltetrahydrofolate <=> 5,10-Methenyltetrahydrofolate. 5,10-Methenyltetrahydrofolate + H2O <=> 10-Formyltetrahydrofolate + H+ (R01655, EC 3.5.4.9). Catalysed by methylenetetrahydrofolate dehydrogenase (NADP+) / methenyltetrahydrofolate cyclohydrolase: folD (CLA_0581).
* 5,10-Methenyltetrahydrofolate <=> 5,10-Methylenetetrahydrofolate. 5,10-Methylenetetrahydrofolate + NADP+ <=> 5,10-Methenyltetrahydrofolate + NADPH (R01220, EC 1.5.1.5). Catalysed by methylenetetrahydrofolate dehydrogenase (NADP+) / methenyltetrahydrofolate cyclohydrolase: folD.
* (2R)-3-Sulfolactate <=> 3-Sulfopyruvate. (2R)-3-Sulfolactate + NAD+ <=> 3-Sulfopyruvate + NADH + H+ (R07136, EC 1.1.1.37). Catalysed by malate dehydrogenase: mdh.
* L-Aspartate <=> 4-Phospho-L-aspartate. ATP + L-Aspartate <=> ADP + 4-Phospho-L-aspartate (R00480, EC 2.7.2.4). Catalysed by aspartate kinase: lysC (CLA_0669).
* 4-Phospho-L-aspartate <=> L-Aspartate 4-semialdehyde. L-Aspartate 4-semialdehyde + Orthophosphate + NADP+ <=> 4-Phospho-L-aspartate + NADPH + H+ (R02291, EC 1.2.1.11). Catalysed by aspartate-semialdehyde dehydrogenase: asd (CLA_0527).
* Oxaloacetate <=> Phosphoenolpyruvate. ATP + Oxaloacetate <=> ADP + Phosphoenolpyruvate + CO2 (R00341, EC 4.1.1.49). Catalysed by phosphoenolpyruvate carboxykinase (ATP): pckA (CLA_1196).
* (S)-Malate <=> Pyruvate + CO2. (S)-Malate + NADP+ <=> Pyruvate + CO2 + NADPH + H+ (R00216, EC 1.1.1.40). Catalysed by malate dehydrogenase (oxaloacetate-decarboxylating)(NADP+): mez (CLA_1292).
* Sulfate <=> Adenylyl sulfate. ATP + Sulfate <=> Diphosphate + Adenylyl sulfate (R00529, EC 2.7.7.4). Catalysed by sulfate adenylyltransferase: sat (CLA_0243).
* (S)-Malate <=> Oxaloacetate. (S)-Malate + Quinone <=> Oxaloacetate + Hydroquinone (R00361, EC 1.1.5.4). Catalysed by malate dehydrogenase (quinone): mqo (CLA_0480).
* Glycolate <=> Glyoxylate. Glycolate + Oxygen <=> Glyoxylate + Hydrogen peroxide (R00475, EC 1.1.3.15). Catalysed by glycolate dehydrogenase FAD-linked subunit: CLA_1218; glycolate dehydrogenase iron-sulfur subunit: CLA_1131.
* Glycolate <=> Glyoxylate. Glycolate + Acceptor <=> Glyoxylate + Reduced acceptor (R00476, EC 1.1.99.14). Catalysed by glycolate dehydrogenase FAD-linked subunit: CLA_1218; glycolate dehydrogenase iron-sulfur subunit: CLA_1131.
* Pyruvate <=> Phosphoenolpyruvate. ATP + Pyruvate <=> ADP + Phosphoenolpyruvate (R00200, EC 2.7.1.40). Catalysed by pyruvate kinase: pykF (CLA_0479).
* L-Glutamate <=> L-Glutamyl-tRNA(Glu). tRNA(Glu) + L-Glutamate + ATP <=> L-Glutamyl-tRNA(Glu) + Diphosphate + AMP (R05578, EC 6.1.1.17). Catalysed by glutamyl-tRNA synthetase: gltX2 (CLA_1293).
* L-Glutamyl-tRNA(Glu) <=> (S)-4-Amino-5-oxopentanoate. L-Glutamyl-tRNA(Glu) + NADPH + H+ <=> (S)-4-Amino-5-oxopentanoate + tRNA(Glu) + NADP+ (R04109, EC 1.2.1.70). Catalysed by glutamyl-tRNA reductase: hemA (CLA_0770).
* (S)-4-Amino-5-oxopentanoate <=> 5-Aminolevulinate. 5-Aminolevulinate <=> (S)-4-Amino-5-oxopentanoate (R02272, EC 5.4.3.8). Catalysed by glutamate-1-semialdehyde 2,1-aminomutase: hemL (CLA_0579).
* 5-Aminolevulinate <=> Porphobilinogen. 2 5-Aminolevulinate <=> Porphobilinogen + 2 H2O (R00036, EC 4.2.1.24). Catalysed by porphobilinogen synthase: hemB (CLA_1128).
* Porphobilinogen <=> Hydroxymethylbilane. 4 Porphobilinogen + H2O <=> Hydroxymethylbilane + 4 Ammonia (R00084, EC 2.5.1.61). Catalysed by hydroxymethylbilane synthase: hemC (CLA_0767).
* Hydroxymethylbilane <=> Uroporphyrinogen III. Hydroxymethylbilane <=> Uroporphyrinogen III + H2O (R03165, EC 4.2.1.75). Catalysed by uroporphyrinogen-III synthase: hemD (CLA_1120).
* 3-Phospho-D-glycerate <=> 3-Phosphonooxypyruvate. 3-Phospho-D-glycerate + NAD+ <=> 3-Phosphonooxypyruvate + NADH + H+ (R01513, EC 1.1.1.95). Catalysed by D-3-phosphoglycerate dehydrogenase / 2-oxoglutarate reductase: serA (CLA_1188).
* D-Ribose 5-phosphate <=> 5-Phospho-alpha-D-ribose 1-diphosphate. ATP + D-Ribose 5-phosphate <=> AMP + 5-Phospho-alpha-D-ribose 1-diphosphate (R01049, EC 2.7.6.1). Catalysed by ribose-phosphate pyrophosphokinase: prs (CLA_1270).
* D-Lysine <=> 6-Amino-2-oxohexanoate. D-Lysine + 2-Oxo acid <=> 6-Amino-2-oxohexanoate + D-Amino acid (R02851, EC 2.6.1.21). Catalysed by D-alanine transaminase: CLA_1171.
* L-Serine <=> O-Acetyl-L-serine. L-Serine + Acetyl-CoA <=> O-Acetyl-L-serine + CoA (R00586, EC 2.3.1.30). Catalysed by serine O-acetyltransferase: cysE (CLA_0747).
* Hydrogen sulfide + O-Acetyl-L-serine <=> Acetate + L-Cysteine. O-Acetyl-L-serine + Hydrogen sulfide <=> L-Cysteine + Acetate (R00897, EC 2.5.1.47). Catalysed by cysteine synthase: cysK (CLA_1224).
* L-Serine <=> 5,10-Methylenetetrahydromethanopterin. L-Serine + 5,6,7,8-Tetrahydromethanopterin <=> 5,10-Methylenetetrahydromethanopterin + Glycine + H2O (R09099, EC 2.1.2.1). Catalysed by glycine hydroxymethyltransferase: glyA.
* 2-Phospho-D-glycerate <=> 3-Phospho-D-glycerate (R01518, EC 5.4.2.12). Catalysed by 2,3-bisphosphoglycerate-independent phosphoglycerate mutase: pgm (CLA_0268).
* alpha-D-Glucose 6-phosphate <=> beta-D-Fructose 6-phosphate (R02740, EC 5.3.1.9). Catalysed by glucose-6-phosphate isomerase: pgi.
* 4-Hydroxybenzoate <=> Phenol. 4-Hydroxybenzoate <=> Phenol + CO2 (R01238, EC 4.1.1.61). Catalysed by flavin prenyltransferase: ubiX (CLA_0742).
* Formate <=> CO2. Formate + NAD+ <=> H+ + CO2 + NADH (R00519, EC 1.17.1.9). Catalysed by formate dehydrogenase major subunit: fdhF (CLA_0358); formate dehydrogenase iron-sulfur subunit: fdhG (CLA_0359); formate dehydrogenase subunit gamma: fdhC (CLA_0355).
* L-Aspartate 4-semialdehyde <=> (2S,4S)-4-Hydroxy-2,3,4,5-tetrahydrodipicolinate. L-Aspartate 4-semialdehyde + Pyruvate <=> (2S,4S)-4-Hydroxy-2,3,4,5-tetrahydrodipicolinate + H2O (R10147, EC 4.3.3.7). Catalysed by 4-hydroxy-tetrahydrodipicolinate synthase: dapA (CLA_0626).
* Ammonia <=> L-Glutamine. ATP + L-Glutamate + Ammonia <=> ADP + Orthophosphate + L-Glutamine (R00253, EC 6.3.1.2). Catalysed by glutamine synthetase: glnA (CLA_1007).
* 3'-Phosphoadenylyl sulfate <=> Adenylyl sulfate. 3'-Phosphoadenylyl sulfate + H2O <=> Adenylyl sulfate + Orthophosphate (R00508, EC 3.1.3.7). Catalysed by 3'(2'), 5'-bisphosphate nucleotidase: cysQ (CLA_0158).
* D-Glucose 1-phosphate <=> UDP-glucose. UTP + D-Glucose 1-phosphate <=> Diphosphate + UDP-glucose (R00289, EC 2.7.7.9). Catalysed by UTP--glucose-1-phosphate uridylyltransferase: galU (CLA_0250).
* O-Phospho-L-serine <=> L-Serine. O-Phospho-L-serine + H2O <=> L-Serine + Orthophosphate (R00582, EC 3.1.3.3). Catalysed by phosphoserine phosphatase: serB (CLA_1366).
* Ethanol <=> Acetaldehyde. Ethanol + NADP+ <=> Acetaldehyde + NADPH + H+ (R00746, EC 1.1.1.2). Catalysed by alcohol dehydrogenase (NADP+): CLA_0343.
* D-Fructose 1-phosphate <=> Glycerone phosphate. D-Fructose 1-phosphate <=> Glycerone phosphate + D-Glyceraldehyde (R02568, EC 4.1.2.13). Catalysed by fructose-bisphosphate aldolase, class II: fbaA.
* D-Glucose 1-phosphate <=> alpha-D-Glucose 6-phosphate (R00959, EC 5.4.2.2). Catalysed by phosphomannomutase / phosphoglucomutase: CLA_0256.
* L-Homoserine <=> O-Phospho-L-homoserine. ATP + L-Homoserine <=> ADP + O-Phospho-L-homoserine (R01771, EC 2.7.1.39). Catalysed by homoserine kinase: thrB (CLA_0220).
* O-Phospho-L-homoserine <=> L-Threonine. O-Phospho-L-homoserine + H2O <=> L-Threonine + Orthophosphate (R01466, EC 4.2.3.1). Catalysed by threonine synthase: thrC (CLA_0902).
* L-Homoserine <=> L-Aspartate 4-semialdehyde. L-Homoserine + NAD+ <=> L-Aspartate 4-semialdehyde + NADH + H+ (R01773, EC 1.1.1.3). Catalysed by homoserine dehydrogenase: hom (CLA_1413).
* L-Homoserine <=> L-Aspartate 4-semialdehyde. L-Homoserine + NADP+ <=> L-Aspartate 4-semialdehyde + NADPH + H+ (R01775, EC 1.1.1.3). Catalysed by homoserine dehydrogenase: hom.
* Trimethylamine N-oxide <=> Trimethylamine. Trimethylamine + 2 Ferricytochrome c + H2O <=> Trimethylamine N-oxide + 2 Ferrocytochrome c + 2 H+ (R02560, EC 1.7.2.3). Catalysed by trimethylamine-N-oxide reductase (cytochrome c): CLA_0430, CLA_1458.
* N-Succinyl-LL-2,6-diaminoheptanedioate <=> LL-2,6-Diaminoheptanedioate. N-Succinyl-LL-2,6-diaminoheptanedioate + H2O <=> Succinate + LL-2,6-Diaminoheptanedioate (R02734, EC 3.5.1.18). Catalysed by succinyl-diaminopimelate desuccinylase: dapE (CLA_1151).
* LL-2,6-Diaminoheptanedioate <=> meso-2,6-Diaminoheptanedioate (R02735, EC 5.1.1.7). Catalysed by diaminopimelate epimerase: dapF (CLA_0054).
* meso-2,6-Diaminoheptanedioate <=> L-Lysine. meso-2,6-Diaminoheptanedioate <=> L-Lysine + CO2 (R00451, EC 4.1.1.20). Catalysed by diaminopimelate decarboxylase: lysA (CLA_1361).
* L-Fuculose 1-phosphate <=> (S)-Lactaldehyde + Glycerone phosphate. L-Fuculose 1-phosphate <=> Glycerone phosphate + (S)-Lactaldehyde (R02262, EC 4.1.2.17). Catalysed by L-fuculose-phosphate aldolase: CLA_1176.
* D-Allose 6-phosphate <=> D-Allulose 6-phosphate (R09030, EC 5.3.1.6). Catalysed by ribose 5-phosphate isomerase B: rpiB.
* O-Phospho-L-serine <=> 3-Phosphonooxypyruvate. O-Phospho-L-serine + 2-Oxoglutarate <=> 3-Phosphonooxypyruvate + L-Glutamate (R04173, EC 2.6.1.52). Catalysed by phosphoserine aminotransferase: serC (CLA_1349).
* 2,3,4,5-Tetrahydrodipicolinate <=> (2S,4S)-4-Hydroxy-2,3,4,5-tetrahydrodipicolinate. 2,3,4,5-Tetrahydrodipicolinate + NAD+ + H2O <=> (2S,4S)-4-Hydroxy-2,3,4,5-tetrahydrodipicolinate + NADH + H+ (R04198, EC 1.17.1.8). Catalysed by 4-hydroxy-tetrahydrodipicolinate reductase: dapB (CLA_1408).
* 2,3,4,5-Tetrahydrodipicolinate <=> (2S,4S)-4-Hydroxy-2,3,4,5-tetrahydrodipicolinate. 2,3,4,5-Tetrahydrodipicolinate + NADP+ + H2O <=> (2S,4S)-4-Hydroxy-2,3,4,5-tetrahydrodipicolinate + NADPH + H+ (R04199, EC 1.17.1.8). Catalysed by 4-hydroxy-tetrahydrodipicolinate reductase: dapB.
* 2,3,4,5-Tetrahydrodipicolinate <=> N-Succinyl-2-L-amino-6-oxoheptanedioate. Succinyl-CoA + 2,3,4,5-Tetrahydrodipicolinate + H2O <=> CoA + N-Succinyl-2-L-amino-6-oxoheptanedioate (R04365, EC 2.3.1.117). Catalysed by 2,3,4,5-tetrahydropyridine-2,6-dicarboxylate N-succinyltransferase: dapD (CLA_0247).
* Phenylacetonitrile <=> Phenylacetic acid. Phenylacetonitrile + 2 H2O <=> Phenylacetic acid + Ammonia (R07855, EC 3.5.5.1). Catalysed by nitrilase: CLA_1157.
* Benzonitrile <=> Benzoate. Benzonitrile + 2 H2O <=> Benzoate + Ammonia (R05591, EC 3.5.5.1). Catalysed by nitrilase: CLA_1157.

Modules complete in this genome:
* Pentose phosphate pathway, non-oxidative phase, fructose-6P => ribose-5P (M00007)
* Dissimilatory nitrate reduction, nitrate => ammonia (M00530)
* Phosphate acetyltransferase-acetate kinase pathway, acetyl-CoA => acetate (M00579)
